Cardiolipin Biosynthesis CL(12:0/14:0/14:1(11Z)/28:1(9Z)) (SMP0005351, PW006149)

Organism: Saccharomyces cerevisiae
Category: Metabolite Pathway / Metabolic

Summary:
The biosynthesis of cardiolipin (CL) begins in the endoplasmic reticulum. Glycerone phosphate interacts with an NADPH resulting in the release of NADP and glycerol 3-phosphate. Glycerol 3-phosphate reacts with glycerol-3-phosphate O-acyltransferase resulting in the release of 1-acyl-sn-glycerol 3-phosphate (lysophosphatidic acid or LysoPA). The resulting compound reacts with an acyl-CoA via lysophosphatidate acyltransferase, resulting in the release of a phosphatidic acid (PA or 1,2-diacyl-sn-glycerol 3-phosphate). Phosphatidic acid is transported to the mitochondrial outer membrane. Once in, it gets transported into the mitochondrial inner membrane. The phosphatidic acid reacts with cytidine triphosphate through a phosphatidate cytidyltransferase resulting in the release of a CDP-diacylglycerol (CDP-DG). The resulting compound reacts with a glycerol 3-phosphate through a CDP-diacylglycerol-glycerol-3-phosphate 3-phosphatidyltransferase resulting in the release of cytidine monophosphate and phosphatidylglycerophosphate (PGP). PGP reacts with phosphatidylglycerophosphatase GEP4 resulting in the release of phosphatidylglycerol (PG). PG reacts with a CDP-DG through a cardiolipin synthase resulting in the release of CL and cytidine monophosphate. Cardiolipin remodelling begins with the removal of an acyl chain to form 1-monolysocardiolipin (1-MLCL) via the lipase Cld1p. This is followed by the enzyme Taz1p transferring an acyl chain from a phospholipid (e.g. phosphatidylcholine) to reform cardiolipin.

Proteins:
Glycerol-3-phosphate O-acyltransferase 2 (GPT2, P36148); Glycerol-3-phosphate O-acyltransferase 1 (SCT1, P32784); acyl-CoA:lyso-phospholipid acyltransferase (ALE1, Q08548); Probable 1-acyl-sn-glycerol-3-phosphate acyltransferase (SLC1, P33333); Lipase 4 (TGL4, P36165); Lysophosphatidic acid:oleoyl-CoA acyltransferase 1 (LOA1, Q06508); Lipase 5 (TGL5, Q12043); CDP-diacylglycerol--glycerol-3-phosphate 3-phosphatidyltransferase (PGS1, P25578); Phosphatidate cytidylyltransferase, mitochondrial (TAM41, P53230); Phosphatidylglycerophosphatase GEP4, mitochondrial (GEP4, P38812); Protein UPS1, mitochondrial (UPS1, Q05776); Mitochondrial distribution and morphology protein 34 (MDM34, P53083); Phosphatidate cytidylyltransferase (CDS1, P38221); Mitochondrial distribution and morphology protein 35 (MDM35, O60200); Maintenance of mitochondrial morphology protein 1 (MMM1, P41800); Mitochondrial distribution and morphology protein 10 (MDM10, P18409); Mitochondrial distribution and morphology protein 12 (MDM12, Q92328); Cardiolipin synthase (CMP-forming) (CRD1, Q07560); lipase Cldp1 (CENPK1137D_3078, N1P9W4); transacylase Taz1p (CENPK1137D_1833, N1NWI7)

Metabolites:
(2E)-Hexadecenoyl-CoA; 1-MLCL(0:0/16:0/16:0/16:0); 1-palmitoylglycerol 3-phosphate; 2-MLCL(16:0/16:0/16:0/0:0); CDP-DG(12:0/14:0); CDP-DG(14:1(11Z)/28:1(9Z)); CL(12:0/14:0/14:1(11Z)/28:1(9Z)); Coenzyme A; Cytidine monophosphate; Cytidine triphosphate; Glycerol 3-phosphate; Glycerone phosphate; Hydrogen Ion; NADP; NADPH; PA(12:0/14:0); PG(16:0/16:0); PGP(16:0/16:0); Palmityl-CoA; Phosphate; Pyrophosphate; Water

Reactions and transport:
1. Hydrogen Ion + Glycerone phosphate + NADPH => NADP + Glycerol 3-phosphate
2. (2E)-Hexadecenoyl-CoA + Glycerol 3-phosphate => Coenzyme A + 1-palmitoylglycerol 3-phosphate; enzyme: Glycerol-3-phosphate O-acyltransferase (GPT2, SCT1)
3. Palmityl-CoA + 1-palmitoylglycerol 3-phosphate => Coenzyme A + PA(12:0/14:0); enzyme: oleoyl-CoA: lysophosphatidate acyltransferase (LOA1, ALE1, TGL4, SLC1, TGL5)
4. Transport: PA(12:0/14:0) [Mitochondrial Outer Membrane] => PA(12:0/14:0) [Inner Membrane]; transporter: Ups1/Mdm35p heterodimer (UPS1, MDM35)
5. Transport: PA(12:0/14:0) [Endoplasmic Reticulum] => PA(12:0/14:0) [Mitochondrial Outer Membrane]; transporter: ERMES COMPLEX (MMM1, MDM12, MDM10, MDM34)
6. Cytidine triphosphate + Hydrogen Ion + PA(12:0/14:0) => CDP-DG(12:0/14:0) + Pyrophosphate; enzyme: Phosphatidate cytidylyltransferase (CDS1, TAM41); EC 2.7.7.41
7. CDP-DG(12:0/14:0) + Glycerol 3-phosphate => Cytidine monophosphate + PGP(16:0/16:0) + Hydrogen Ion; enzyme: CDP-diacylglycerol--glycerol-3-phosphate 3-phosphatidyltransferase (PGS1); EC 2.7.8.5
8. Water + PGP(16:0/16:0) => PG(16:0/16:0) + Phosphate; enzyme: Phosphatidylglycerophosphatase GEP4, mitochondrial (GEP4); EC 3.1.3.27
9. PG(16:0/16:0) + CDP-DG(14:1(11Z)/28:1(9Z)) => Cytidine monophosphate + Hydrogen Ion + CL(12:0/14:0/14:1(11Z)/28:1(9Z)); enzyme: Cardiolipin synthase (CMP-forming) (CRD1); EC 2.7.8.41
10. CL(12:0/14:0/14:1(11Z)/28:1(9Z)) => CL(12:0/14:0/14:1(11Z)/28:1(9Z)) (the change is not specified)
11. CL(12:0/14:0/14:1(11Z)/28:1(9Z)) => 1-MLCL(0:0/16:0/16:0/16:0); enzyme: lipase Cldp1 (CENPK1137D_3078)
12. 1-MLCL(0:0/16:0/16:0/16:0) => 2-MLCL(16:0/16:0/16:0/0:0)
13. 2-MLCL(16:0/16:0/16:0/0:0) => 2-MLCL(16:0/16:0/16:0/0:0) (the change is not specified)
14. 2-MLCL(16:0/16:0/16:0/0:0) => CL(12:0/14:0/14:1(11Z)/28:1(9Z)); enzyme: transacylase Taz1p (CENPK1137D_1833)

References:
PMID 8196651, PMID 7961476, PMID 15210723, PMID 7476212, PMID 8789261, PMID 9169874, PMID 11544256, PMID 8196765, PMID 24374639, PMID 7608137, PMID 1332308, PMID 8972579, PMID 8203164